# De Novo Triacylglycerol Biosynthesis TG(22:0/16:0/i-16:0) (SMP0036113, PW037015)

Organism: Homo sapiens
Category: Metabolic

## Reactions
1. NADH + Dihydroxyacetone phosphate + Hydrogen Ion => NAD + Glycerol 3-phosphate; catalyst: Glycerol-3-phosphate dehydrogenase [NAD(+)], cytoplasmic (GPD1)
2. Docosanoyl-CoA + Glycerol 3-phosphate => Coenzyme A + LPA(22:0/0:0); catalyst: Glycerol-3-phosphate acyltransferase 1, mitochondrial (GPAM)
3. Palmityl-CoA + LPA(22:0/0:0) => Coenzyme A + PA(22:0/16:0); catalyst: 1-acyl-sn-glycerol-3-phosphate acyltransferase alpha (AGPAT1)
4. Water + PA(22:0/16:0) => DG(22:0/16:0/0:0) + Phosphate; catalyst: Phosphatidate phosphatase LPIN1 (LPIN1)
5. DG(22:0/16:0/0:0) + Isohexadecanoyl-CoA => Coenzyme A + TG(22:0/16:0/i-16:0); catalyst: Diacylglycerol O-acyltransferase 1 (DGAT1)

## Linked pathways
Glycolysis via Dihydroxyacetone phosphate

## Proteins
Glycerol-3-phosphate acyltransferase 1, mitochondrial (GPAM, Q9HCL2); Glycerol-3-phosphate dehydrogenase [NAD(+)], cytoplasmic (GPD1, P21695); 1-acyl-sn-glycerol-3-phosphate acyltransferase alpha (AGPAT1, Q99943); Diacylglycerol O-acyltransferase 1 (DGAT1, O75907); Phosphatidate phosphatase LPIN1 (LPIN1, Q14693)

## Metabolites
Coenzyme A; DG(22:0/16:0/0:0); Dihydroxyacetone phosphate; Docosanoyl-CoA; Glycerol 3-phosphate; Hydrogen Ion; Isohexadecanoyl-CoA; LPA(22:0/0:0); NAD; NADH; PA(22:0/16:0); Palmityl-CoA; Phosphate; TG(22:0/16:0/i-16:0); Water

## Summary
A triglyceride (TG, triacylglycerol, TAG, or triacylglyceride) is an ester derived from glycerol and three fatty acids. Triglycerides are the main constituents of body fat in humans and other animals, as well as vegetable fat. They are also present in the blood to enable the bidirectional transference of adipose fat and blood glucose from the liver, and are a major component of human skin oils. (Wikipedia) De novo biosynthesis of triglycerides is also known as the phosphatidic acid pathway, and it is mainly associated with the liver and adipose tissue. All membrane-localized enzymes are coloured dark green in the image. First, dihydroxyacetone phosphate (or glycerone phosphate) from glycolysis is used by the cytosolic enzyme glycerol-3-phosphate dehydrogenase [NAD(+)] to synthesize sn-glycerol 3-phosphate. Second, the mitochondrial outer membrane enzyme glycerol-3-phosphate acyltransferase esterifies an acyl-group to the sn-1 position of sn-glycerol 3-phosphate to form 1-acyl-sn-glycerol 3-phosphate (lysophosphatidic acid or LPA). The next three steps are localized to the endoplasmic reticulum membrane. The enzyme 1-acyl-sn-glycerol-3-phosphate acyltransferase converts LPA into phosphatidic acid (1,2-diacyl-sn-glycerol 3-phosphate) by esterifying an acyl-group to the sn-2 position of the glycerol backbone. Next, magnesium-dependent phosphatidate phosphatase catalyzes the conversion of phosphatidic acid into diacylglycerol. Last, the enzyme diacylglycerol O-acyltransferase synthesizes triacylglycerol from diacylglycerol and a fatty acyl-CoA.

## References
PMID 18238778, PMID 21873652, PMID 16214399, PMID 8944226, PMID 24549054, PMID 7772607, PMID 14702039, PMID 17974005